A KEGG organism pathway
Organism: Rothia kristinae (Prokaryotes > Bacteria > Actinomycetota > Rothia)
Projected from a reference pathway through KEGG orthologs, so not all of it need apply to this organism.

## Reaction sequence 1 (genes listed for only part of it)
1) Acetyl-CoA => Malonyl-CoA. ATP + Acetyl-CoA + HCO3- <=> ADP + Orthophosphate + Malonyl-CoA (R00742, EC 6.4.1.2). Catalysed by acetyl-CoA/propionyl-CoA/long-chain acyl-CoA carboxylase, biotin carboxylase, biotin carboxyl carrier protein: I6G21_03100, I6G21_06940.
2) Malonyl-CoA => Malonyl-[acyl-carrier protein]. Malonyl-CoA + Acyl-carrier protein <=> CoA + Malonyl-[acyl-carrier protein] (R01626, EC 2.3.1.39). Catalysed by [acyl-carrier-protein] S-malonyltransferase: I6G21_10055.
3) From the substrate of step 1: Acetyl-CoA => Acetyl-[acyl-carrier protein]. Reaction R01624. No gene is listed for this step.
4) Acetyl-[acyl-carrier protein] + Malonyl-[acyl-carrier protein] => Acetoacetyl-[acp]. Acetyl-[acyl-carrier protein] + Malonyl-[acyl-carrier protein] <=> Acetoacetyl-[acp] + CO2 + Acyl-carrier protein (R04355, EC 2.3.1.179). Catalysed by 3-oxoacyl-[acyl-carrier-protein] synthase II: I6G21_10065.
* Alternative to steps 3-4: Acetyl-CoA + Malonyl-[acyl-carrier protein] => Acetoacetyl-[acp]. Acetyl-CoA + Malonyl-[acyl-carrier protein] <=> Acetoacetyl-[acp] + CoA + CO2 (R10707, EC 2.3.1.180). Catalysed by 3-oxoacyl-[acyl-carrier-protein] synthase III: I6G21_07765.

## Further reactions
* Acetoacetyl-[acp] => (3R)-3-Hydroxybutanoyl-[acyl-carrier protein]. (3R)-3-Hydroxybutanoyl-[acyl-carrier protein] + NADP+ <=> Acetoacetyl-[acp] + NADPH + H+ (R04533, EC 1.1.1.100). Catalysed by 3-oxoacyl-[acyl-carrier protein] reductase: I6G21_09340, I6G21_09420.
* Butyryl-[acp] + Malonyl-[acyl-carrier protein] => 3-Oxohexanoyl-[acp]. Butyryl-[acp] + Malonyl-[acyl-carrier protein] <=> 3-Oxohexanoyl-[acp] + CO2 + Acyl-carrier protein (R04952, EC 2.3.1.179). Catalysed by 3-oxoacyl-[acyl-carrier-protein] synthase II: I6G21_10065.
* 3-Oxohexanoyl-[acp] => (3R)-3-Hydroxyhexanoyl-[acyl-carrier protein]. (3R)-3-Hydroxyhexanoyl-[acyl-carrier protein] + NADP+ <=> 3-Oxohexanoyl-[acp] + NADPH + H+ (R04953, EC 1.1.1.100). Catalysed by 3-oxoacyl-[acyl-carrier protein] reductase: I6G21_09340, I6G21_09420.
* Hexanoyl-[acp] + Malonyl-[acyl-carrier protein] => 3-Oxooctanoyl-[acp]. Hexanoyl-[acp] + Malonyl-[acyl-carrier protein] <=> 3-Oxooctanoyl-[acp] + CO2 + Acyl-carrier protein (R04957, EC 2.3.1.179). Catalysed by 3-oxoacyl-[acyl-carrier-protein] synthase II: I6G21_10065.
* 3-Oxooctanoyl-[acp] => (3R)-3-Hydroxyoctanoyl-[acyl-carrier protein]. (3R)-3-Hydroxyoctanoyl-[acyl-carrier protein] + NADP+ <=> 3-Oxooctanoyl-[acp] + NADPH + H+ (R04536, EC 1.1.1.100). Catalysed by 3-oxoacyl-[acyl-carrier protein] reductase: I6G21_09340, I6G21_09420.
* Octanoyl-[acp] + Malonyl-[acyl-carrier protein] => 3-Oxodecanoyl-[acp]. Octanoyl-[acp] + Malonyl-[acyl-carrier protein] <=> 3-Oxodecanoyl-[acp] + CO2 + Acyl-carrier protein (R04960, EC 2.3.1.179). Catalysed by 3-oxoacyl-[acyl-carrier-protein] synthase II: I6G21_10065.
* 3-Oxodecanoyl-[acp] => (3R)-3-Hydroxydecanoyl-[acyl-carrier protein]. (3R)-3-Hydroxydecanoyl-[acyl-carrier protein] + NADP+ <=> 3-Oxodecanoyl-[acp] + NADPH (R04534, EC 1.1.1.100). Catalysed by 3-oxoacyl-[acyl-carrier protein] reductase: I6G21_09340, I6G21_09420.
* Decanoyl-[acp] + Malonyl-[acyl-carrier protein] => 3-Oxododecanoyl-[acp]. Decanoyl-[acp] + Malonyl-[acyl-carrier protein] <=> 3-Oxododecanoyl-[acp] + CO2 + Acyl-carrier protein (R04963, EC 2.3.1.179). Catalysed by 3-oxoacyl-[acyl-carrier-protein] synthase II: I6G21_10065.
* 3-Oxododecanoyl-[acp] => (3R)-3-Hydroxydodecanoyl-[acyl-carrier protein]. (3R)-3-Hydroxydodecanoyl-[acyl-carrier protein] + NADP+ <=> 3-Oxododecanoyl-[acp] + NADPH + H+ (R04964, EC 1.1.1.100). Catalysed by 3-oxoacyl-[acyl-carrier protein] reductase: I6G21_09340, I6G21_09420.
* Dodecanoyl-[acyl-carrier protein] + Malonyl-[acyl-carrier protein] => 3-Oxotetradecanoyl-[acp]. Dodecanoyl-[acyl-carrier protein] + Malonyl-[acyl-carrier protein] <=> 3-Oxotetradecanoyl-[acp] + CO2 + Acyl-carrier protein (R04726, EC 2.3.1.179). Catalysed by 3-oxoacyl-[acyl-carrier-protein] synthase II: I6G21_10065.
* 3-Oxotetradecanoyl-[acp] => (3R)-3-Hydroxytetradecanoyl-[acyl-carrier protein]. (3R)-3-Hydroxytetradecanoyl-[acyl-carrier protein] + NADP+ <=> 3-Oxotetradecanoyl-[acp] + NADPH + H+ (R04566, EC 1.1.1.100). Catalysed by 3-oxoacyl-[acyl-carrier protein] reductase: I6G21_09340, I6G21_09420.
* Tetradecanoyl-[acp] + Malonyl-[acyl-carrier protein] => 3-Oxohexadecanoyl-[acp]. Tetradecanoyl-[acp] + Malonyl-[acyl-carrier protein] <=> 3-Oxohexadecanoyl-[acp] + CO2 + Acyl-carrier protein (R04968, EC 2.3.1.179). Catalysed by 3-oxoacyl-[acyl-carrier-protein] synthase II: I6G21_10065.
* 3-Oxohexadecanoyl-[acp] => (3R)-3-Hydroxypalmitoyl-[acyl-carrier protein]. (3R)-3-Hydroxypalmitoyl-[acyl-carrier protein] + NADP+ <=> 3-Oxohexadecanoyl-[acp] + NADPH + H+ (R04543, EC 1.1.1.100). Catalysed by 3-oxoacyl-[acyl-carrier protein] reductase: I6G21_09340, I6G21_09420.
* Palmitoyl-CoA => trans-Hexadec-2-enoyl-CoA. Palmitoyl-CoA + FAD <=> trans-Hexadec-2-enoyl-CoA + FADH2 (R01279, EC 1.3.3.6). Catalysed by acyl-CoA oxidase: I6G21_09355.
* trans-Hexadec-2-enoyl-CoA <=> (S)-3-Hydroxyhexadecanoyl-CoA. (S)-3-Hydroxyhexadecanoyl-CoA <=> trans-Hexadec-2-enoyl-CoA + H2O (R04738, EC 4.2.1.17). Catalysed by enoyl-CoA hydratase: I6G21_05120.
* Tetradecanoyl-CoA => trans-Tetradec-2-enoyl-CoA. Tetradecanoyl-CoA + FAD <=> trans-Tetradec-2-enoyl-CoA + FADH2 (R03990, EC 1.3.3.6). Catalysed by acyl-CoA oxidase: I6G21_09355.
* trans-Tetradec-2-enoyl-CoA <=> (S)-3-Hydroxytetradecanoyl-CoA. (S)-3-Hydroxytetradecanoyl-CoA <=> trans-Tetradec-2-enoyl-CoA + H2O (R04740, EC 4.2.1.17). Catalysed by enoyl-CoA hydratase: I6G21_05120.
* Lauroyl-CoA => 2-trans-Dodecenoyl-CoA. Lauroyl-CoA + FAD <=> 2-trans-Dodecenoyl-CoA + FADH2 (R03857, EC 1.3.3.6). Catalysed by acyl-CoA oxidase: I6G21_09355.
* 2-trans-Dodecenoyl-CoA <=> (S)-3-Hydroxydodecanoyl-CoA. (S)-3-Hydroxydodecanoyl-CoA <=> 2-trans-Dodecenoyl-CoA + H2O (R04170, EC 4.2.1.17). Catalysed by enoyl-CoA hydratase: I6G21_05120.
* Decanoyl-CoA => trans-Dec-2-enoyl-CoA. Decanoyl-CoA + FAD <=> trans-Dec-2-enoyl-CoA + FADH2 (R04754, EC 1.3.3.6). Catalysed by acyl-CoA oxidase: I6G21_09355.
* trans-Dec-2-enoyl-CoA <=> (S)-Hydroxydecanoyl-CoA. (S)-Hydroxydecanoyl-CoA <=> trans-Dec-2-enoyl-CoA + H2O (R04744, EC 4.2.1.17). Catalysed by enoyl-CoA hydratase: I6G21_05120.
* Octanoyl-CoA => trans-Oct-2-enoyl-CoA. Octanoyl-CoA + FAD <=> trans-Oct-2-enoyl-CoA + FADH2 (R03777, EC 1.3.3.6). Catalysed by acyl-CoA oxidase: I6G21_09355.
* trans-Oct-2-enoyl-CoA <=> (S)-3-Hydroxyoctanoyl-CoA. (S)-3-Hydroxyoctanoyl-CoA <=> trans-Oct-2-enoyl-CoA + H2O (R04746, EC 4.2.1.17). Catalysed by enoyl-CoA hydratase: I6G21_05120.
* Hexanoyl-CoA => trans-Hex-2-enoyl-CoA. Hexanoyl-CoA + FAD <=> trans-Hex-2-enoyl-CoA + FADH2 (R04751, EC 1.3.3.6). Catalysed by acyl-CoA oxidase: I6G21_09355.
* trans-Hex-2-enoyl-CoA <=> (S)-Hydroxyhexanoyl-CoA. (S)-Hydroxyhexanoyl-CoA <=> trans-Hex-2-enoyl-CoA + H2O (R04749, EC 4.2.1.17). Catalysed by enoyl-CoA hydratase: I6G21_05120.
* 3-Oxohexanoyl-CoA <=> Butanoyl-CoA + Acetyl-CoA. Acetyl-CoA + Butanoyl-CoA <=> CoA + 3-Oxohexanoyl-CoA (R01177, EC 2.3.1.9). Catalysed by acetyl-CoA C-acetyltransferase: I6G21_05270, I6G21_09345, I6G21_09980.
* Butanoyl-CoA <=> Crotonoyl-CoA. Butanoyl-CoA + FAD <=> FADH2 + Crotonoyl-CoA (R01175, EC 1.3.3.6). Catalysed by acyl-CoA oxidase: I6G21_09355.
* Crotonoyl-CoA <=> (S)-3-Hydroxybutanoyl-CoA. (S)-3-Hydroxybutanoyl-CoA <=> Crotonoyl-CoA + H2O (R03026, EC 4.2.1.17). Catalysed by enoyl-CoA hydratase: I6G21_05120.
* Acetoacetyl-CoA <=> Acetyl-CoA. 2 Acetyl-CoA <=> CoA + Acetoacetyl-CoA (R00238, EC 2.3.1.9). Catalysed by acetyl-CoA C-acetyltransferase: I6G21_05270, I6G21_09345, I6G21_09980.
* (6Z,9Z,12Z,15Z,18Z,21Z)-Tetracosahexaenoyl-CoA => (2E,6Z,9Z,12Z,15Z,18Z,21Z)-Tetracosaheptaenoyl-CoA. (6Z,9Z,12Z,15Z,18Z,21Z)-Tetracosahexaenoyl-CoA + Oxygen <=> (2E,6Z,9Z,12Z,15Z,18Z,21Z)-Tetracosaheptaenoyl-CoA + Hydrogen peroxide (R07934, EC 1.3.3.6). Catalysed by acyl-CoA oxidase: I6G21_09355.
* (6Z,9Z,12Z,15Z,18Z)-Tetracosapentaenoyl-CoA => (2E,6Z,9Z,12Z,15Z,18Z)-Tetracosahexaenoyl-CoA. (6Z,9Z,12Z,15Z,18Z)-Tetracosapentaenoyl-CoA + Oxygen <=> (2E,6Z,9Z,12Z,15Z,18Z)-Tetracosahexaenoyl-CoA + Hydrogen peroxide (R07950, EC 1.3.3.6). Catalysed by acyl-CoA oxidase: I6G21_09355.
* Hexadecanoic acid => Palmitoyl-CoA. ATP + Hexadecanoic acid + CoA <=> AMP + Palmitoyl-CoA + Diphosphate (R01280, EC 6.2.1.3). Catalysed by long-chain-fatty-acid---CoA ligase: I6G21_02470, I6G21_07870.
* Hexadecanoyl-[acp] => 3-Oxostearoyl-[acp]. Hexadecanoyl-[acp] + Malonyl-[acyl-carrier protein] <=> 3-Oxostearoyl-[acp] + Acyl-carrier protein + CO2 (R07762, EC 2.3.1.179). Catalysed by 3-oxoacyl-[acyl-carrier-protein] synthase II: I6G21_10065.
* 3-Oxostearoyl-[acp] => (3R)-3-Hydroxyoctadecanoyl-[acyl-carrier protein]. 3-Oxostearoyl-[acp] + NADPH + H+ <=> (3R)-3-Hydroxyoctadecanoyl-[acyl-carrier protein] + NADP+ (R07763, EC 1.1.1.100). Catalysed by 3-oxoacyl-[acyl-carrier protein] reductase: I6G21_09340, I6G21_09420.
* L-Palmitoylcarnitine => Palmitoyl-CoA. Palmitoyl-CoA + L-Carnitine <=> CoA + L-Palmitoylcarnitine (R01923, EC 2.3.1.21). Catalysed by carnitine O-palmitoyltransferase 2: I6G21_03760.

The pathway described above: Fatty acid metabolism - Rothia kristinae
KEGG pathway rkr01212
Class: Pathway map

## Modules complete in this genome
* beta-Oxidation, acyl-CoA synthesis (M00086)
